Path2Models BMID000000140341: Atrazine degradation
Organism: Yersinia pestis biovar Microtus str. 91001
1 reaction and 3 genes.
The model assigns no subsystems; reactions are grouped by the KEGG pathway of their KEGG reaction, so a group may be only a fragment of its pathway. Arrows are two-way because the pipeline did not curate directions.

1. Urea amidohydrolase, EC 3.5.1.5
   2 H(+) + urea + H2O ⇌ CO(2) + 2 NH4(+)  (intracellular)
   Genes: YP_2466 or YP_2467 or YP_2468

Genes: YP_2466, YP_2467, YP_2468